One subsystem of Psychrobacter_sp_S18_bc14_testmultiplegenomes (TheMEMOLab/SalmonMicrobialGenomeAtlas_SMGA), a genome-scale metabolic model of an organism or community that the file does not name: 10 reactions and 21 genes.

reaction | equation | compartment | EC | gene rule | PMID
glutamate racemase | D-Glutamate <=> L-glutamate | cytosol | 5.1.1.3 | Psychrobacter_sp._S18_bc14__testmultiplegenomes.RAST.CDS.1990 | -
4-aminobutyrate transaminase | 4-Aminobutanoate + 2-Oxoglutarate <=> L-glutamate + Succinic semialdehyde | cytosol | - | Psychrobacter_sp._S18_bc14__testmultiplegenomes.RAST.CDS.131 | -
L-Alanine Transaminase | 2-Oxoglutarate + L-alanine <=> L-glutamate + Pyruvate | cytosol | 2.6.1.2 | Psychrobacter_sp._S18_bc14__testmultiplegenomes.RAST.CDS.3514 or Psychrobacter_sp._S18_bc14__testmultiplegenomes.RAST.CDS.3515 | -
Glutamine Synthetase | ATP + L-glutamate + Ammonium => ADP + L-glutamine + H+ + phosphate | cytosol | 6.3.1.2 | Psychrobacter_sp._S18_bc14__testmultiplegenomes.RAST.CDS.485 or Psychrobacter_sp._S18_bc14__testmultiplegenomes.RAST.CDS.486 | -
glutaminase | L-glutamine + H2O => L-glutamate + Ammonium | cytosol | 1.4.1.13, 1.4.7.1, 3.5.1.2 | (Psychrobacter_sp._S18_bc14__testmultiplegenomes.RAST.CDS.58 or Psychrobacter_sp._S18_bc14__testmultiplegenomes.RAST.CDS.57) or Psychrobacter_sp._S18_bc14__testmultiplegenomes.RAST.CDS.142 or Psychrobacter_sp._S18_bc14__testmultiplegenomes.RAST.CDS.2800 or (Psychrobacter_sp._S18_bc14__testmultiplegenomes.RAST.CDS.143 or Psychrobacter_sp._S18_bc14__testmultiplegenomes.RAST.CDS.144) | -
glutamate dehydrogenase (NAD) | L-glutamate + H2O + NAD+ => 2-Oxoglutarate + H+ + NADH + Ammonium | cytosol | 1.4.1.2, 1.4.1.3, 1.4.1.4 | Psychrobacter_sp._S18_bc14__testmultiplegenomes.RAST.CDS.545 | -
glutamate dehydrogenase (NADP) | L-glutamate + H2O + NADP+ <=> 2-Oxoglutarate + H+ + NADPH + Ammonium | cytosol | 1.4.1.13, 1.4.1.3, 1.4.1.4 | Psychrobacter_sp._S18_bc14__testmultiplegenomes.RAST.CDS.1873 or Psychrobacter_sp._S18_bc14__testmultiplegenomes.RAST.CDS.1872 or Psychrobacter_sp._S18_bc14__testmultiplegenomes.RAST.CDS.1554 | -
L-Glutamate:NADP+ oxidoreductase (transaminating) | 2 L-glutamate + NADP+ <=> 2-Oxoglutarate + L-glutamine + H+ + NADPH | cytosol | - | Psychrobacter_sp._S18_bc14__testmultiplegenomes.RAST.CDS.1873 and Psychrobacter_sp._S18_bc14__testmultiplegenomes.RAST.CDS.1872 | -
(S)-1-pyrroline-5-carboxylate:NADP+ oxidoreductase | 1-Pyrroline-5-carboxylate + 2 H2O + NADP+ <=> L-glutamate + H+ + NADPH | cytosol | - | Psychrobacter_sp._S18_bc14__testmultiplegenomes.RAST.CDS.857 or Psychrobacter_sp._S18_bc14__testmultiplegenomes.RAST.CDS.859 or Psychrobacter_sp._S18_bc14__testmultiplegenomes.RAST.CDS.856 or Psychrobacter_sp._S18_bc14__testmultiplegenomes.RAST.CDS.855 or Psychrobacter_sp._S18_bc14__testmultiplegenomes.RAST.CDS.858 | -
1-pyrroline-5-carboxylate dehydrogenase | L-Glutamate 5-semialdehyde + H2O + NAD+ => L-glutamate + 2 H+ + NADH | cytosol | 1.2.1.88, 1.5.1.12 | Psychrobacter_sp._S18_bc14__testmultiplegenomes.RAST.CDS.855 or Psychrobacter_sp._S18_bc14__testmultiplegenomes.RAST.CDS.859 or Psychrobacter_sp._S18_bc14__testmultiplegenomes.RAST.CDS.856 or Psychrobacter_sp._S18_bc14__testmultiplegenomes.RAST.CDS.857 or Psychrobacter_sp._S18_bc14__testmultiplegenomes.RAST.CDS.858 | -

Subsystem: Glutamate metabolism